One subsystem of blankName (saracardoso/Metabolic_Models), a genome-scale metabolic model of Homo sapiens: 45 reactions and 44 genes.

reaction | equation | compartment | EC | gene rule | PMID
MAR07200 | [protein]-L-serine + UDP-xylose => H+ + UDP + Xyl-L-Ser-[protein] | endoplasmic reticulum | 2.4.2.26 | XYLT2 or XYLT1 | -
MAR07202 | UDP-galactose + Xyl-L-Ser-[protein] => Gal-Xyl-L-Ser-[protein] + H+ + UDP | Golgi apparatus | 2.4.1.133 | B4GALT7 | -
MAR07203 | Gal-Xyl-L-Ser-[protein] + UDP-galactose => Gal2-Xyl-L-Ser-[protein] + H+ + UDP | Golgi apparatus | 2.4.1.134 | B3GALT6 | -
MAR07205 | Gal2-Xyl-L-Ser-[protein] + UDP-glucuronate => 3-beta-D-glucuronosyl-3-beta-D-galactosyl-4-beta-D-galactosyl-O-beta-D-xylosylprotein + H+ + UDP | Golgi apparatus | 2.4.1.135 | B3GAT1 or B3GAT2 or B3GAT3 | -
MAR07206 | 3-beta-D-glucuronosyl-3-beta-D-galactosyl-4-beta-D-galactosyl-O-beta-D-xylosylprotein + UDP-N-acetyl-D-galactosamine => chondroitin sulfate precursor (GalNAc-GlcA-(Gal)2-Xyl-L-Ser (protein)) + H+ + UDP | Golgi apparatus | 2.4.1.174 | CSGALNACT1 or CSGALNACT2 | -
MAR07491 | chondroitin sulfate precursor (GalNAc-GlcA-(Gal)2-Xyl-L-Ser (protein)) + 2 PAPS => chondroitin sulfate A (GalNAc4S-GlcA), B (IdoA2S-GalNAc4S), and E (GalNAc4,6diS-GlcA), precursor 1 + 2 H+ + 2 PAP | Golgi apparatus | 2.8.2.5, 2.8.2.35 | CHST12 or CHST14 or CHST11 or CHST13 | -
MAR07492 | chondroitin sulfate A (GalNAc4S-GlcA), B (IdoA2S-GalNAc4S), and E (GalNAc4,6diS-GlcA), precursor 1 + 2 PAPS => chondroitin sulfate E (GalNAc4,6diS-GlcA), precursor 2 + 2 H+ + 2 PAP | Golgi apparatus | 2.8.2.17 | CHST7 | -
MAR07493 | chondroitin sulfate E (GalNAc4,6diS-GlcA), precursor 2 + UDP-glucuronate => chondroitin sulfate E (GalNAc4,6diS-GlcA), precursor 3 + H+ + UDP | Golgi apparatus | 2.4.1.175, 2.4.1.226 | CHPF2 or CHPF or CHSY1 or CHSY3 | -
MAR07494 | chondroitin sulfate E (GalNAc4,6diS-GlcA), precursor 3 + UDP-N-acetylglucosamine => chondroitin sulfate E (GalNAc4,6diS-GlcA), precursor 4 + H+ + UDP | Golgi apparatus | 2.4.1.226 | CHPF or CHSY1 or CSGALNACT1 or CSGALNACT2 or CHSY3 | -
MAR07551 | chondroitin sulfate E (GalNAc4,6diS-GlcA), precursor 4 + PAPS => chondroitin sulfate E (GalNAc4,6diS-GlcA), precursor 5a + H+ + PAP | Golgi apparatus | - | CHST12 or CHST14 or CHST11 or CHST13 | -
MAR07553 | chondroitin sulfate E (GalNAc4,6diS-GlcA), precursor 5a + PAPS => chondroitin sulfate E (GalNAc4,6diS-GlcA) proteoglycan + H+ + PAP | Golgi apparatus | 2.8.2.17 | CHST7 | -
MAR07552 | chondroitin sulfate E (GalNAc4,6diS-GlcA), precursor 4 + PAPS => chondroitin sulfate E (GalNAc4,6diS-GlcA), precursor 5b + H+ + PAP | Golgi apparatus | 2.8.2.17, 2.8.2.33 | CHST3 or CHST7 or CHST15 | - Closed in the default model.
MAR07554 | chondroitin sulfate E (GalNAc4,6diS-GlcA), precursor 5b + PAPS => chondroitin sulfate E (GalNAc4,6diS-GlcA) proteoglycan + H+ + PAP | Golgi apparatus | - | - | 10956661 Closed in the default model.
MAR07495 | chondroitin sulfate A (GalNAc4S-GlcA), B (IdoA2S-GalNAc4S), and E (GalNAc4,6diS-GlcA), precursor 1 + UDP-glucuronate => chondroitin sulfate A (GalNAc4S-GlcA) and B (IdoA2S-GalNAc4S), precursor 2 + H+ + UDP | Golgi apparatus | 2.4.1.175, 2.4.1.226 | CHPF2 or CHPF or CHSY1 or CHSY3 | - Closed in the default model.
MAR07496 | chondroitin sulfate A (GalNAc4S-GlcA) and B (IdoA2S-GalNAc4S), precursor 2 + UDP-N-acetylglucosamine => chondroitin sulfate A (GalNAc4S-GlcA) and B (IdoA2S-GalNAc4S), precursor 3 + H+ + UDP | Golgi apparatus | 2.4.1.226 | CHPF or CHSY1 or CSGALNACT1 or CSGALNACT2 or CHSY3 | - Closed in the default model.
MAR07497 | chondroitin sulfate A (GalNAc4S-GlcA) and B (IdoA2S-GalNAc4S), precursor 3 => chondroitin sulfate B (IdoA2S-GalNAc4S), precursor 4 | Golgi apparatus | - | - | - Closed in the default model.
MAR07509 | chondroitin sulfate B (IdoA2S-GalNAc4S), precursor 4 + PAPS => chondroitin sulfate B (IdoA2S-GalNAc4s), precursor 5 + H+ + PAP | Golgi apparatus | 2.8.2.5, 2.8.2.35 | CHST12 or CHST14 or CHST11 or CHST13 | - Closed in the default model.
MAR07510 | chondroitin sulfate B (IdoA2S-GalNAc4s), precursor 5 + PAPS => chondroitin sulfate B - dermatan sulfate (IdoA2S-GalNAc4S) proteoglycan + H+ + PAP | Golgi apparatus | 5.1.3.19, 2.8.2.- | DSE or UST | - Closed in the default model.
MAR07498 | chondroitin sulfate A (GalNAc4S-GlcA) and B (IdoA2S-GalNAc4S), precursor 3 + PAPS => chondroitin sulfate A (GalNAc4S-GlcA) proteoglycan + H+ + PAP | Golgi apparatus | - | CHST12 or CHST14 or CHST11 or CHST13 | - Closed in the default model.
MAR07519 | chondroitin sulfate precursor (GalNAc-GlcA-(Gal)2-Xyl-L-Ser (protein)) + 2 PAPS => chondroitin sulfate C (GalNAc6S-GlcA) and D (GlcNAc6S-GlcA2S), precursor 1 + 2 H+ + 2 PAP | Golgi apparatus | 2.8.2.17, 2.8.2.33 | CHST3 or CHST7 or CHST15 | - Closed in the default model.
MAR07490 | chondroitin sulfate C (GalNAc6S-GlcA) and D (GlcNAc6S-GlcA2S), precursor 1 + 2 PAPS => chondroitin sulfate E (GalNAc4,6diS-GlcA), precursor 2 + 2 H+ + 2 PAP | Golgi apparatus | - | - | - Closed in the default model.
MAR07520 | chondroitin sulfate C (GalNAc6S-GlcA) and D (GlcNAc6S-GlcA2S), precursor 1 + UDP-glucuronate => chondroitin sulfate C (GalNAc6S-GlcA), precursor 2 + H+ + UDP | Golgi apparatus | 2.4.1.175, 2.4.1.226 | CHPF2 or CHPF or CHSY1 or CHSY3 | - Closed in the default model.
MAR07521 | chondroitin sulfate C (GalNAc6S-GlcA), precursor 2 + UDP-N-acetylglucosamine => chondroitin sulfate C (GalNAc6S-GlcA), precursor 3 + H+ + UDP | Golgi apparatus | 2.4.1.226 | CHPF or CHSY1 or CSGALNACT1 or CSGALNACT2 or CHSY3 | - Closed in the default model.
MAR07522 | chondroitin sulfate C (GalNAc6S-GlcA), precursor 3 + PAPS => chondroitin sulfate C (GalNAc6S-GlcA) proteoglycan + H+ + PAP | Golgi apparatus | 2.8.2.17, 2.8.2.33 | CHST3 or CHST7 or CHST15 | - Closed in the default model.
MAR07534 | chondroitin sulfate C (GalNAc6S-GlcA) and D (GlcNAc6S-GlcA2S), precursor 1 + PAPS => chondroitin sulfate D (GlcNAc6S-GlcA2S) precursor 2 + H+ + PAP | Golgi apparatus | 2.8.2.- | UST | - Closed in the default model.
MAR07535 | chondroitin sulfate D (GlcNAc6S-GlcA2S) precursor 2 + UDP-glucuronate => chondroitin sulfate D (GlcNAc6S-GlcA2S), precursor 3 + H+ + UDP | Golgi apparatus | 2.4.1.175, 2.4.1.226 | CHPF2 or CHPF or CHSY1 or CHSY3 | - Closed in the default model.
MAR07536 | chondroitin sulfate D (GlcNAc6S-GlcA2S), precursor 3 + UDP-N-acetylglucosamine => chondroitin sulfate D (GlcNAc6S-GlcA2S), precursor 4 + H+ + UDP | Golgi apparatus | 2.4.1.226 | CHPF or CHSY1 or CSGALNACT1 or CSGALNACT2 or CHSY3 | - Closed in the default model.
MAR07537 | chondroitin sulfate D (GlcNAc6S-GlcA2S), precursor 4 + PAPS => chondroitin sulfate D (GlcNAc6S-GlcA2S), precursor 5 + H+ + PAP | Golgi apparatus | 2.8.2.17, 2.8.2.33 | CHST3 or CHST7 or CHST15 | - Closed in the default model.
MAR07538 | chondroitin sulfate D (GlcNAc6S-GlcA2S), precursor 5 + PAPS => chondroitin sulfate D (GlcNAc6S-GlcA2S) proteoglycan + H+ + PAP | Golgi apparatus | 2.8.2.- | UST | - Closed in the default model.
MAR07207 | 3-beta-D-glucuronosyl-3-beta-D-galactosyl-4-beta-D-galactosyl-O-beta-D-xylosylprotein + UDP-N-acetylglucosamine => H+ + heparan sulfate, precursor 1 + UDP | Golgi apparatus | 2.4.1.223 | EXTL3 or EXTL2 | -
MAR07208 | heparan sulfate, precursor 1 + UDP-glucuronate => H+ + heparan sulfate, precursor 2 + UDP | Golgi apparatus | 2.4.1.224, 2.4.1.225 | EXT2 and EXT1 | -
MAR07209 | heparan sulfate, precursor 2 + UDP-N-acetylglucosamine => H+ + heparan sulfate, precursor 3 + UDP | Golgi apparatus | 2.4.1.223, 2.4.1.224, 2.4.1.225 | (EXT2 and EXT1) or EXTL3 or EXTL1 | -
MAR07210 | heparan sulfate, precursor 3 + UDP-glucuronate => H+ + heparan sulfate, precursor 4 + UDP | Golgi apparatus | 2.4.1.224, 2.4.1.225 | EXT2 and EXT1 | -
MAR07211 | heparan sulfate, precursor 4 + UDP-N-acetylglucosamine => H+ + heparan sulfate, precursor 5 + UDP | Golgi apparatus | 2.4.1.223, 2.4.1.224, 2.4.1.225 | (EXT2 and EXT1) or EXTL3 or EXTL1 | -
MAR07212 | heparan sulfate, precursor 5 + UDP-glucuronate => H+ + heparan sulfate, precursor 6 + UDP | Golgi apparatus | 2.4.1.224, 2.4.1.225 | EXT2 and EXT1 | -
MAR07213 | heparan sulfate, precursor 6 + UDP-N-acetylglucosamine => H+ + heparan sulfate, precursor 7 + UDP | Golgi apparatus | 2.4.1.223, 2.4.1.224, 2.4.1.225 | (EXT2 and EXT1) or EXTL3 or EXTL1 | -
MAR07214 | heparan sulfate, precursor 7 + UDP-glucuronate => H+ + heparan sulfate, precursor 8 + UDP | Golgi apparatus | 2.4.1.224, 2.4.1.225 | EXT2 and EXT1 | -
MAR07215 | heparan sulfate, precursor 8 + UDP-N-acetylglucosamine => H+ + heparan sulfate, precursor 9 + UDP | Golgi apparatus | 2.4.1.223, 2.4.1.224, 2.4.1.225 | (EXT2 and EXT1) or EXTL3 or EXTL1 | -
MAR07216 | 4 H2O + heparan sulfate, precursor 9 + 4 PAPS => 4 acetate + 4 H+ + heparan sulfate, precursor 10 + 4 PAP | Golgi apparatus | 2.8.2.8 | NDST1 or NDST4 or NDST3 or NDST2 or ENSG00000272916 | -
MAR07217 | heparan sulfate, precursor 10 => heparan sulfate, precursor 11 | Golgi apparatus | 5.1.3.17 | GLCE | -
MAR07218 | heparan sulfate, precursor 11 + 2 PAPS => 2 H+ + heparan sulfate, precursor 12 + 2 PAP | Golgi apparatus | 2.8.2.- | HS2ST1 | -
MAR07219 | heparan sulfate, precursor 12 + 3 PAPS => 3 H+ + heparan sulfate, precursor 13 + 3 PAP | Golgi apparatus | 2.8.2.- | HS6ST1 or HS6ST2 or HS6ST3 | -
MAR07220 | heparan sulfate, precursor 13 + PAPS => H+ + heparan sulfate, precursor 14 + PAP | Golgi apparatus | 2.8.2.23 | HS3ST1 or HS3ST4 or HS3ST5 | -
MAR07221 | heparan sulfate, precursor 14 + PAPS => H+ + heparan sulfate, precursor 15 + PAP | Golgi apparatus | 2.8.2.23, 2.8.2.29 | HS3ST2 or HS3ST4 or HS3ST5 | -
MAR07222 | heparan sulfate, precursor 15 + PAPS => H+ + heparan sulfate proteoglycan + PAP | Golgi apparatus | 2.8.2.23, 2.8.2.30 | HS3ST1 or HS3ST3B1 or HS3ST3A1 or HS3ST6 or HS3ST4 or HS3ST5 | -

Genes: XYLT2, XYLT1, B4GALT7, B3GALT6, B3GAT1, B3GAT2, B3GAT3, CSGALNACT1, CSGALNACT2, EXTL3, EXTL2, EXT2, EXT1, EXTL1, NDST1, NDST4, NDST3, NDST2, ENSG00000272916, GLCE, HS2ST1, HS6ST1, HS6ST2, HS6ST3, HS3ST1, HS3ST4, HS3ST5, HS3ST2, HS3ST3B1, HS3ST3A1, HS3ST6, CHST12, CHST14, CHST11, CHST13, CHST7, CHPF2, CHPF, CHSY1, CHSY3, DSE, UST, CHST3, CHST15

Subsystem: Chondroitin / heparan sulfate biosynthesis